One subsystem of Diaphorobacter-nitroreducens (paromita98/RECONSTRUCTION-OF-GENOME-SCALE-METABOLIC-MODEL), a genome-scale metabolic model of Diaphorobacter nitroreducens: 3 reactions and 1 gene.

1. ATP:pantothenate 4'-phosphotransferase, EC 2.7.1.33
   ATP + Pantetheine → H+ + ADP + Phosphopantetheine  (cytosol)
   Genes: NZ_CP016278_1_2675314_2674544
   KEGG R02971; MetaNetX MNXR95885

2. ATP:pantothenate 4'-phosphotransferase, EC 2.7.1.33
   ATP + N-Pantothenoylcysteine → H+ + ADP + (R)-4'-Phosphopantothenoyl-L-cysteine  (cytosol)
   Genes: NZ_CP016278_1_2675314_2674544
   KEGG R04391; MetaNetX MNXR95866

3. ATP:pantothenate 4'-phosphotransferase, EC 2.7.1.33
   ATP + PAN → H+ + ADP + 4-phosphopantothenate  (cytosol)
   Genes: NZ_CP016278_1_2675314_2674544
   KEGG R03018; MetaNetX MNXR103050

Subsystem: phosphopantothenate biosynthesis II